Lactobacillus sp. UBA5813 (Tjmoutinho/Lactobacillus): Naphthalene degradation
Organism: Lactobacillus sp. UBA5813
7 reactions and 3 genes.
The model file names no subsystems; reactions are grouped by the subsystem or pathway that their identifiers have in BiGG, VMH, KEGG or MetaCyc, so a group may be only a fragment of its pathway.

1. rxn04723, EC 1.2.1.-
   H2O + NAD + 3-Methylsalicylaldehyde <=> NADH + 2 H+ + 3-Methylsalicylate  (cytosol)
   Genes: 1946729_._3_._peg_._928

2. (2-naphthyl)methanol:NAD+ oxidoreductase, EC 1.1.1.1
   NAD + (2-Naphthyl)methanol <=> NADH + H+ + 2-Naphthaldehyde  (cytosol)
   Genes: 1946729_._3_._peg_._1159 or 1946729_._3_._peg_._274

3. rxn04737, EC 1.2.1.-
   H2O + NAD + 2-Naphthaldehyde <=> NADH + 2 H+ + 2-Naphthoic acid  (cytosol)
   Genes: 1946729_._3_._peg_._928

4. salicylaldehyde:NAD+ oxidoreductase, EC 1.2.1.-, 1.2.1.65
   H2O + NAD + Salicylaldehyde <=> NADH + 2 H+ + SALC  (cytosol)
   Genes: 1946729_._3_._peg_._928

5. 1-hydroxymethylnaphthalene:NAD+ oxidoreductase, EC 1.1.1.1
   NAD + 1-Naphthalenemethanol <=> NADH + H+ + 1-Naphthaldehyde  (cytosol)
   Genes: 1946729_._3_._peg_._1159 or 1946729_._3_._peg_._274

6. rxn04727, EC 1.2.1.-
   H2O + NAD + 1-Naphthaldehyde <=> NADH + 2 H+ + 1-Naphthoic acid  (cytosol)
   Genes: 1946729_._3_._peg_._928

7. rxn04744, EC 1.2.1.-
   H2O + NAD + 4-Hydroxymethylsalicylaldehyde <=> NADH + 2 H+ + 4-Hydroxymethylsalicylate  (cytosol)
   Genes: 1946729_._3_._peg_._928